Glycerophospholipid metabolism in Enterococcus faecium UAA725
Subsystem of AGORA2 Enterococcus faecium UAA725, a genome-scale metabolic model of Enterococcus faecium UAA725, version 2.01. It holds 112 reactions and 21 genes.

reaction | equation | compartment | EC | gene rule | PMID
AIHPDCOATA: 14-methyl-hexa-decanoyl-ACP[acyl-carrier-protein] transferase | 14-methyl-hexa-decanoyl-ACP + CoA <-> acyl carrier protein + fa12coa,Anteiso-C17:0 CoA Anteisoheptadecanoyl-CoA | cytosol | 2.3.1.180 | SKK_RS09955 or SKK_RS13090 | -
2MBCOATA: 2-methylbutanoyl-CoA[acyl-carrier-protein] transferase | 2-methylbutanoyl-CoA(4-) + acyl carrier protein <-> 2-methylbutanoyl-ACP,2-methylbutyryl-ACP + CoA | cytosol | 2.3.1.180 | SKK_RS09955 or SKK_RS13090 | -
AIPDCOATA: 12-methyl-tetra-decanoyl-ACP[acyl-carrier-protein] transferase | 12-methyl-tetra-decanoyl-ACP + CoA <-> acyl carrier protein + fa4coa,Anteiso-C15:0 CoA Anteisopentadecanoyl-CoA | cytosol | 2.3.1.180 | SKK_RS09955 or SKK_RS13090 | -
IBCOATA: 2-methylpropionyl-CoA[acyl-carrier-protein] transferase | acyl carrier protein + isobutyryl-CoA(4-) <-> 2-methylpropionyl-ACP,isobutyryl-ACP + CoA | cytosol | 2.3.1.180 | SKK_RS09955 or SKK_RS13090 | -
IHDCOATA: 14-methyl-pentadecanoyl-ACP[acyl-carrier-protein] transferase | 14-methyl-pentadecanoyl-ACP + CoA <-> acyl carrier protein + fa6coa,Iso-C16:0 CoA Isohexadecanoyl-CoA | cytosol | 2.3.1.180 | SKK_RS09955 or SKK_RS13090 | -
IHPDCOATA: 15-methyl-hexa-decanoyl-ACP[acyl-carrier-protein] transferase | 15-methyl-hexa-decanoyl-ACP + CoA <-> acyl carrier protein + fa11coa, Iso-C17:0 CoA Isoheptadecanoyl-CoA | cytosol | 2.3.1.180 | SKK_RS09955 or SKK_RS13090 | -
IPDCOATA: 13-methyl-tetra-decanoyl-ACP[acyl-carrier-protein] transferase | 13-methyl-tetra-decanoyl-ACP + CoA <-> acyl carrier protein + fa3coa,Iso-C15:0 CoA Isopentadecanoyl-CoA | cytosol | 2.3.1.180 | SKK_RS13090 or SKK_RS09955 | -
ITDCOATA: 12-methyl-tridecanoyl-ACP[acyl-carrier-protein] transferase | 12-methyl-tridecanoyl-ACP + CoA <-> acyl carrier protein + fa1coa,Iso-C14:0 CoA Isotetradecanoyl-CoA | cytosol | 2.3.1.180 | SKK_RS09955 or SKK_RS13090 | -
IVCOATA: 3-methylbutanoyl-CoA[acyl-carrier-protein] transferase | acyl carrier protein + Isovaleryl-CoA <-> 3-methylbutanoyl-ACP,isovaleryl-ACP + CoA | cytosol | 2.3.1.180 | SKK_RS13090 or SKK_RS09955 | -
PMTCOATA: hexadecanoyl-ACP[acyl-carrier-protein] transferase | CoA + Palmitoyl-ACP (n-C16:0ACP) <-> acyl carrier protein + Palmitoyl-CoA (n-C16:0CoA) | cytosol | 2.3.1.180 | SKK_RS09955 or SKK_RS13090 | -
STCOATA: stearyl-ACP[acyl-carrier-protein] transferase | CoA + Octadecanoyl-ACP (n-C18:0ACP) <-> acyl carrier protein + Stearoyl-CoA (n-C18:0CoA) | cytosol | 2.3.1.180 | SKK_RS09955 or SKK_RS13090 | -
TDCOATA: tetradecanoyl-ACP[acyl-carrier-protein] transferase | CoA + Myristoyl-ACP (n-C14:0ACP) <-> acyl carrier protein + Tetradecanoyl-CoA (n-C14:0CoA) | cytosol | 2.3.1.180 | SKK_RS13090 or SKK_RS09955 | -
ACOAAGPAT140: myristoyl-1-acylglycerol-3-phosphate O-acyltransferase | 1-tetradecanoyl-sn-glycerol 3-phosphate + Tetradecanoyl-CoA (n-C14:0CoA) -> CoA + 1,2-ditetradecanoyl-sn-glycerol 3-phosphate | cytosol | 2.3.1.51 | SKK_RS14350 | -
DASYN140: CDP-diacylglycerol synthetase (n-C14:0) | CTP + H+ + 1,2-ditetradecanoyl-sn-glycerol 3-phosphate -> CDP-1,2-ditetradecanoylglycerol + Diphosphate | cytosol | 2.7.7.41 | SKK_RS07485 | -
PGSA140: Phosphatidylglycerol synthase (n-C14:0) | CDP-1,2-ditetradecanoylglycerol + Glycerol 3-phosphate -> CMP + H+ + Phosphatidylglycerophosphate (ditetradecanoyl, n-C14:0) | cytosol | 2.7.8.5 | SKK_RS13885 or SKK_RS10140 | -
ACOAAGPAT180: stearoyl-1-acylglycerol-3-phosphate O-acyltransferase | 1-octadecanoyl-sn-glycerol 3-phosphate + Stearoyl-CoA (n-C18:0CoA) -> CoA + 1,2-dioctadecanoyl-sn-glycerol 3-phosphate | cytosol | 2.3.1.51 | SKK_RS14350 | -
DASYN180: CDP-diacylglycerol synthetase (n-C18:0) | CTP + H+ + 1,2-dioctadecanoyl-sn-glycerol 3-phosphate -> CDP-1,2-dioctadecanoylglycerol + Diphosphate | cytosol | 2.7.7.41 | SKK_RS07485 | -
PGSA180: Phosphatidylglycerol synthase (n-C18:0) | CDP-1,2-dioctadecanoylglycerol + Glycerol 3-phosphate -> CMP + H+ + Phosphatidylglycerophosphate (dioctadecanoyl, n-C18:0) | cytosol | 2.7.8.5 | SKK_RS13885 or SKK_RS10140 | -
PGPP180: phosphatidylglycerol phosphate phosphatase (n-C18:0) | H2O + Phosphatidylglycerophosphate (dioctadecanoyl, n-C18:0) -> Phosphatidylglycerol (dioctadecanoyl, n-C18:0) + phosphate | cytosol | 3.1.3.27 | - | -
CLPNS180: stearoyl-cardiolipin synthase | 2 Phosphatidylglycerol (dioctadecanoyl, n-C18:0) <-> cardiolipin (tetraoctadecanoyl, n-C18:0) + Glycerol | cytosol | 2.7.8.- | SKK_RS16435 or SKK_RS04610 | -
CLPNS140: myristoyl-cardiolipin synthase | 2 Phosphatidylglycerol (ditetradecanoyl, n-C14:0) <-> cardiolipin (tetratetradecanoyl, n-C14:0) + Glycerol | cytosol | 2.7.8.- | SKK_RS16435 or SKK_RS04610 | -
CLPNS160: palmitoyl-cardiolipin synthase | 2 Phosphatidylglycerol (dihexadecanoyl, n-C16:0) <-> cardiolipin (tetrahexadecanoyl, n-C16:0) + Glycerol | cytosol | 2.7.8.- | SKK_RS16435 or SKK_RS04610 | -
CLPNSAI15: anteisopentadecanoyl-cardiolipin synthase | 2 Phosphatidylglycerol (12-methyl-tetradecanoyl, anteiso-C15) <-> cardiolipin (12-methyl-tetradecanoyl, anteiso-C15) + Glycerol | cytosol | 2.7.8.- | SKK_RS04610 or SKK_RS16435 | -
CLPNSAI17: anteisoheptadecanoyl-cardiolipin synthase | 2 Phosphatidylglycerol (14-methyl-hexadecanoyl, anteiso-C17) <-> cardiolipin (14-methyl-hexadecanoyl, anteiso-C17) + Glycerol | cytosol | 2.7.8.- | SKK_RS16435 or SKK_RS04610 | -
CLPNSI14: isotetradecanoyl-cardiolipin synthase | 2 Phosphatidylglycerol (12-methyltridecanoyl, iso-C14) <-> cardiolipin (12-methyl-tridecanoyl, iso-C14) + Glycerol | cytosol | 2.7.8.- | SKK_RS04610 or SKK_RS16435 | -
CLPNSI15: isopentadecanoyl-cardiolipin synthase | 2 Phosphatidylglycerol (13-methyltetradecanoyl, iso-C15) <-> cardiolipin (13-methyl-tetradecanoyl, iso-C15) + Glycerol | cytosol | 2.7.8.- | SKK_RS04610 or SKK_RS16435 | -
CLPNSI16: isohexadecanoyl-cardiolipin synthase | 2 Phosphatidylglycerol (14-methylpentadecanoyl, iso-C16) <-> cardiolipin (14-methyl-pentadecanoyl, iso-C16) + Glycerol | cytosol | 2.7.8.- | SKK_RS04610 or SKK_RS16435 | -
CLPNSI17: isoheptadecanoyl-cardiolipin synthase | 2 Phosphatidylglycerol (15-methyl-hexadecanoyl, iso-C17) <-> cardiolipin (15-methyl-hexadecanoyl, iso-C17) + Glycerol | cytosol | 2.7.8.- | SKK_RS16435 or SKK_RS04610 | -
GLYCDx: Glycerol dehydrogenase | Glycerol + NAD+ -> glycerone + H+ + NADH | cytosol | 1.1.1.6 | SKK_RS06705 or SKK_RS06700 or SKK_RS15080 | -
GLYK: Glycerol Kinase | ATP + Glycerol -> ADP + Glycerol 3-phosphate + H+ | cytosol | 2.7.1.30 | SKK_RS10120 | -
G3PAT120: glycerol-3-phosphate acyltransferase (C12:0) | Dodecanoyl-ACP (n-C12:0ACP) + Glycerol 3-phosphate -> 1-acyl-sn-glycerol 3-phosphate(2-) + acyl carrier protein | cytosol | 2.3.1.15 | SKK_RS04960 and SKK_RS08970 | -
AGPAT120: 1-tetradecanoyl-sn-glycerol 3-phosphate O-acyltransferase (n-C12:0) | 1-acyl-sn-glycerol 3-phosphate(2-) + Dodecanoyl-ACP (n-C12:0ACP) -> acyl carrier protein + 1,2-didodecanoyl-sn-glycerol 3-phosphate | cytosol | 2.3.1.51 | SKK_RS14350 | -
DASYN120: CDP-diacylglycerol synthetase (n-C12:0) | CTP + H+ + 1,2-didodecanoyl-sn-glycerol 3-phosphate -> CDP-1,2-didodecanoylglycerol + Diphosphate | cytosol | 2.7.7.41 | SKK_RS07485 | -
PGSA120: Phosphatidylglycerol synthase (n-C12:0) | CDP-1,2-didodecanoylglycerol + Glycerol 3-phosphate -> CMP + H+ + Phosphatidylglycerophosphate (didodecanoyl, n-C12:0) | cytosol | 2.7.8.5 | SKK_RS10140 or SKK_RS13885 | -
G3PAT140: glycerol-3-phosphate acyltransferase (C14:0) | Glycerol 3-phosphate + Myristoyl-ACP (n-C14:0ACP) -> 1-tetradecanoyl-sn-glycerol 3-phosphate + acyl carrier protein | cytosol | 2.3.1.15 | SKK_RS08970 and SKK_RS04960 | -
AGPAT140: 1-tetradecanoyl-sn-glycerol 3-phosphate O-acyltransferase (n-C14:0) | 1-tetradecanoyl-sn-glycerol 3-phosphate + Myristoyl-ACP (n-C14:0ACP) -> acyl carrier protein + 1,2-ditetradecanoyl-sn-glycerol 3-phosphate | cytosol | 2.3.1.51 | SKK_RS14350 | -
G3PAT141: glycerol-3-phosphate acyltransferase (C14:1) | Glycerol 3-phosphate + cis-tetradec-7-enoyl-[acyl-carrier protein] (n-C14:1) -> 1-tetradec-7-enoyl-sn-glycerol 3-phosphate + acyl carrier protein | cytosol | 2.3.1.15 | SKK_RS04960 and SKK_RS08970 | -
AGPAT141: 1-tetradec-7-enoyl-sn-glycerol 3-phosphate O-acyltransferase (n-C14:1) | 1-tetradec-7-enoyl-sn-glycerol 3-phosphate + cis-tetradec-7-enoyl-[acyl-carrier protein] (n-C14:1) -> acyl carrier protein + 1,2-ditetradec-7-enoyl-sn-glycerol 3-phosphate | cytosol | 2.3.1.51 | SKK_RS14350 | -
DASYN141: CDP-diacylglycerol synthetase (n-C14:1) | CTP + H+ + 1,2-ditetradec-7-enoyl-sn-glycerol 3-phosphate -> CDP-1,2-ditetradec-7-enoylglycerol + Diphosphate | cytosol | 2.7.7.41 | SKK_RS07485 | -
PGSA141: Phosphatidylglycerol synthase (n-C14:1) | CDP-1,2-ditetradec-7-enoylglycerol + Glycerol 3-phosphate -> CMP + H+ + Phosphatidylglycerophosphate (ditetradec-7-enoyl, n-C14:1) | cytosol | 2.7.8.5 | SKK_RS13885 or SKK_RS10140 | -
G3PAT160: glycerol-3-phosphate acyltransferase (C16:0) | Glycerol 3-phosphate + Palmitoyl-ACP (n-C16:0ACP) -> 1-hexadecanoyl-sn-glycerol 3-phosphate + acyl carrier protein | cytosol | 2.3.1.15 | SKK_RS08970 and SKK_RS04960 | -
ACOAAGPAT160: palmitoyl-1-acylglycerol-3-phosphate O-acyltransferase | 1-hexadecanoyl-sn-glycerol 3-phosphate + Palmitoyl-CoA (n-C16:0CoA) -> CoA + 1,2-dihexadecanoyl-sn-glycerol 3-phosphate | cytosol | 2.3.1.51 | SKK_RS14350 | -
DASYN160: CDP-diacylglycerol synthetase (n-C16:0) | CTP + H+ + 1,2-dihexadecanoyl-sn-glycerol 3-phosphate -> CDP-1,2-dihexadecanoylglycerol + Diphosphate | cytosol | 2.7.7.41 | SKK_RS07485 | -
PGSA160: Phosphatidylglycerol synthase (n-C16:0) | CDP-1,2-dihexadecanoylglycerol + Glycerol 3-phosphate -> CMP + H+ + Phosphatidylglycerophosphate (dihexadecanoyl, n-C16:0) | cytosol | 2.7.8.5 | SKK_RS10140 or SKK_RS13885 | -
AGPAT160: 1-hexadecanoyl-sn-glycerol 3-phosphate O-acyltransferase (n-C16:0) | 1-hexadecanoyl-sn-glycerol 3-phosphate + Palmitoyl-ACP (n-C16:0ACP) -> acyl carrier protein + 1,2-dihexadecanoyl-sn-glycerol 3-phosphate | cytosol | 2.3.1.51 | SKK_RS14350 | -
G3PAT161: glycerol-3-phosphate acyltransferase (C16:1) | Glycerol 3-phosphate + cis-hexadec-9-enoyl-[acyl-carrier protein] (n-C16:1) -> 1-hexadec-9-enoyl-sn-glycerol 3-phosphate + acyl carrier protein | cytosol | 2.3.1.15 | SKK_RS08970 and SKK_RS04960 | -
AGPAT161: 1-hexadec-7-enoyl-sn-glycerol 3-phosphate O-acyltransferase (n-C16:1) | 1-hexadec-9-enoyl-sn-glycerol 3-phosphate + cis-hexadec-9-enoyl-[acyl-carrier protein] (n-C16:1) -> acyl carrier protein + 1,2-dihexadec-9-enoyl-sn-glycerol 3-phosphate | cytosol | 2.3.1.51 | SKK_RS14350 | -
DASYN161: CDP-diacylglycerol synthetase (n-C16:1) | CTP + H+ + 1,2-dihexadec-9-enoyl-sn-glycerol 3-phosphate -> CDP-1,2-dihexadec-9-enoylglycerol + Diphosphate | cytosol | 2.7.7.41 | SKK_RS07485 | -
PGSA161: Phosphatidylglycerol synthase (n-C16:1) | CDP-1,2-dihexadec-9-enoylglycerol + Glycerol 3-phosphate -> CMP + H+ + Phosphatidylglycerophosphate (dihexadec-9-enoyl, n-C16:1) | cytosol | 2.7.8.5 | SKK_RS13885 or SKK_RS10140 | -
G3PAT180: glycerol-3-phosphate acyltransferase (C18:0) | Glycerol 3-phosphate + Octadecanoyl-ACP (n-C18:0ACP) -> 1-octadecanoyl-sn-glycerol 3-phosphate + acyl carrier protein | cytosol | 2.3.1.15 | SKK_RS04960 and SKK_RS08970 | -
AGPAT180: 1-octadecanoyl-sn-glycerol 3-phosphate O-acyltransferase (n-C18:0) | 1-octadecanoyl-sn-glycerol 3-phosphate + Octadecanoyl-ACP (n-C18:0ACP) -> acyl carrier protein + 1,2-dioctadecanoyl-sn-glycerol 3-phosphate | cytosol | 2.3.1.51 | SKK_RS14350 | -
G3PAT181: glycerol-3-phosphate acyltransferase (C18:1) | Glycerol 3-phosphate + cis-octadec-11-enoyl-[acyl-carrier protein] (n-C18:1) -> 1-octadec-11-enoyl-sn-glycerol 3-phosphate + acyl carrier protein | cytosol | 2.3.1.15 | SKK_RS04960 and SKK_RS08970 | -
AGPAT181: 1-octadec-7-enoyl-sn-glycerol 3-phosphate O-acyltransferase (n-C18:1) | 1-octadec-11-enoyl-sn-glycerol 3-phosphate + cis-octadec-11-enoyl-[acyl-carrier protein] (n-C18:1) -> acyl carrier protein + 1,2-dioctadec-11-enoyl-sn-glycerol 3-phosphate | cytosol | 2.3.1.51 | SKK_RS14350 | -
DASYN181: CDP-diacylglycerol synthetase (n-C18:1) | CTP + H+ + 1,2-dioctadec-11-enoyl-sn-glycerol 3-phosphate -> CDP-1,2-dioctadec-11-enoylglycerol + Diphosphate | cytosol | 2.7.7.41 | SKK_RS07485 | -
PGSA181: Phosphatidylglycerol synthase (n-C18:1) | CDP-1,2-dioctadec-11-enoylglycerol + Glycerol 3-phosphate -> CMP + H+ + Phosphatidylglycerophosphate (dioctadec-11-enoyl, n-C18:1) | cytosol | 2.7.8.5 | SKK_RS10140 or SKK_RS13885 | -
G3PATAI15: anteisopentadecanoyl-glycerol-3-phosphate O-acyltransferase | fa4coa,Anteiso-C15:0 CoA Anteisopentadecanoyl-CoA + Glycerol 3-phosphate + H+ -> 1-anteisopentadecanoyl-sn-glycerol 3-phosphate (12-methyl-tetradecanoyl, anteiso-C15) + CoA | cytosol | 2.3.1.15 | SKK_RS04960 and SKK_RS08970 | -
ACOAAGPATAI15: anteisopentadecanoyl-1-acylglycerol-3-phosphate O-acyltransferase | 1-anteisopentadecanoyl-sn-glycerol 3-phosphate (12-methyl-tetradecanoyl, anteiso-C15) + fa4coa,Anteiso-C15:0 CoA Anteisopentadecanoyl-CoA -> CoA + H+ + 1,2-dianteisopentadecanoyl-sn-glycerol 3-phosphate (12-methyl-tetradecanoyl, anteiso-C15) | cytosol | 2.3.1.51 | SKK_RS14350 | -
DASYNAI15: anteisopentadecanoyl-phosphatidate cytidylyltransferase | CTP + H+ + 1,2-dianteisopentadecanoyl-sn-glycerol 3-phosphate (12-methyl-tetradecanoyl, anteiso-C15) -> CDP-1,2-dianteisopentadecanoylglycerol (12-methyl-tetradecanoyl, anteiso-C15) + Diphosphate | cytosol | 2.7.7.41 | SKK_RS07485 | -
PGSAAI15: anteisopentadecanoyl-CDPdiacylglycerolsn-glycerol-3-phosphate 3-phosphatidyltransferase | CDP-1,2-dianteisopentadecanoylglycerol (12-methyl-tetradecanoyl, anteiso-C15) + Glycerol 3-phosphate -> CMP + H+ + Phosphatidylglycerophosphate (12-methyl-tetradecanoyl, anteiso-C15) | cytosol | 2.7.8.5 | SKK_RS10140 or SKK_RS13885 | -
G3PATAI17: anteisoheptadecanoyl-glycerol-3-phosphate O-acyltransferase | fa12coa,Anteiso-C17:0 CoA Anteisoheptadecanoyl-CoA + Glycerol 3-phosphate -> 1-anteisoheptadecanoyl-sn-glycerol 3-phosphate (14-methyl-hexadecanoyl, anteiso-C17) + CoA | cytosol | 2.3.1.15 | SKK_RS08970 and SKK_RS04960 | -
ACOAAGPATAI17: anteisoheptadecanoyl-1-acylglycerol-3-phosphate O-acyltransferase | 1-anteisoheptadecanoyl-sn-glycerol 3-phosphate (14-methyl-hexadecanoyl, anteiso-C17) + fa12coa,Anteiso-C17:0 CoA Anteisoheptadecanoyl-CoA -> CoA + 1,2-dianteisoheptadecanoyl-sn-glycerol 3-phosphate (14-methyl-hexadecanoyl, anteiso-C17) | cytosol | 2.3.1.51 | SKK_RS14350 | -
DASYNAI17: anteisoheptadecanoyl-phosphatidate cytidylyltransferase | CTP + H+ + 1,2-dianteisoheptadecanoyl-sn-glycerol 3-phosphate (14-methyl-hexadecanoyl, anteiso-C17) -> CDP-1,2-dianteisoheptadecanoylglycerol (14-methyl-hexadecanoyl, anteiso-C17) + Diphosphate | cytosol | 2.7.7.41 | SKK_RS07485 | -
PGSAAI17: anteisoheptadecanoyl-CDPdiacylglycerolsn-glycerol-3-phosphate 3-phosphatidyltransferase | CDP-1,2-dianteisoheptadecanoylglycerol (14-methyl-hexadecanoyl, anteiso-C17) + Glycerol 3-phosphate -> CMP + H+ + Phosphatidylglycerophosphate (14-methyl-hexadecanoyl, anteiso-C17) | cytosol | 2.7.8.5 | SKK_RS10140 or SKK_RS13885 | -
PGPPAI17: anteisoheptadecanoyl-Phosphatidylglycerophosphate phosphohydrolase | H2O + Phosphatidylglycerophosphate (14-methyl-hexadecanoyl, anteiso-C17) -> Phosphatidylglycerol (14-methyl-hexadecanoyl, anteiso-C17) + phosphate | cytosol | 3.1.3.27 | - | -
PSSAAI17: anteisoheptadecanoyl-CDPdiacylglycerol-serine O-phosphatidyltransferase | CDP-1,2-dianteisoheptadecanoylglycerol (14-methyl-hexadecanoyl, anteiso-C17) + L-serine -> CMP + H+ + Phosphatidylserine (14-methyl-hexadecanoyl, anteiso-C17) | cytosol | 2.7.8.8 | - | -
PSDAI17: anteisoheptadecanoyl-phosphatidylserine decarboxylase | H+ + Phosphatidylserine (14-methyl-hexadecanoyl, anteiso-C17) -> CO2 + Phosphatidylethanolamine (14-methyl-hexadecanoyl, anteiso-C17) | cytosol | 4.1.1.65 | - | -
PAAI17P: anteisoheptadecanoyl-phosphatidic acid phosphatase | H2O + 1,2-dianteisoheptadecanoyl-sn-glycerol 3-phosphate (14-methyl-hexadecanoyl, anteiso-C17) -> 1,2-Dianteisoheptadecanoyl-sn-glycerol + phosphate | cytosol | 3.1.3.4 | - | -
AIHDUDPMG: anteisoheptadecanoyl-UDP-glucosyltransferase (monoglucosyl) | 1,2-Dianteisoheptadecanoyl-sn-glycerol + UDPglucose <-> H+ + Monoglucosyl-1,2 dianteisoheptadecanoylglycerol + UDP | cytosol | - | - | -
AIHDUPDG: anteisoheptadecanoyl-UDP-glucosyltransferase (diglucosyl) | Monoglucosyl-1,2 dianteisoheptadecanoylglycerol + UDPglucose <-> Diglucosyl-1,2 dianteisoheptadecanoylglycerol + H+ + UDP | cytosol | - | - | -
IAHDGK: anteisoheptadecanoyl-Diacylglycerol kinase | 1,2-Dianteisoheptadecanoyl-sn-glycerol + ATP -> ADP + H+ + 1,2-dianteisoheptadecanoyl-sn-glycerol 3-phosphate (14-methyl-hexadecanoyl, anteiso-C17) | cytosol | 2.7.1.107 | SKK_RS16210 | -
G3PATI14: isotetradecanoyl-glycerol-3-phosphate O-acyltransferase | Glycerol 3-phosphate + H+ + fa1coa,Iso-C14:0 CoA Isotetradecanoyl-CoA -> 1-isotetradecanoyl-sn-glycerol 3-phosphate (12-methyl-tridecanoyl, iso-C14) + CoA | cytosol | 2.3.1.15 | SKK_RS04960 and SKK_RS08970 | -
ACOAAGPATI14: isotetradecanoyl-1-acylglycerol-3-phosphate O-acyltransferase | 1-isotetradecanoyl-sn-glycerol 3-phosphate (12-methyl-tridecanoyl, iso-C14) + fa1coa,Iso-C14:0 CoA Isotetradecanoyl-CoA -> CoA + H+ + 1,2-diisotetradecanoyl-sn-glycerol 3-phosphate (12-methyl-tridecanoyl, iso-C14) | cytosol | 2.3.1.51 | SKK_RS14350 | -
DASYNI14: isotetradecanoyl-phosphatidate cytidylyltransferase | CTP + H+ + 1,2-diisotetradecanoyl-sn-glycerol 3-phosphate (12-methyl-tridecanoyl, iso-C14) -> CDP-1,2-diisotetradecanoylglycerol (12-methyl-tridecanoyl, iso-C14) + Diphosphate | cytosol | 2.7.7.41 | SKK_RS07485 | -
PGSAI14: isotetradecanoyl-CDPdiacylglycerolsn-glycerol-3-phosphate 3-phosphatidyltransferase | CDP-1,2-diisotetradecanoylglycerol (12-methyl-tridecanoyl, iso-C14) + Glycerol 3-phosphate -> CMP + H+ + Phosphatidylglycerophosphate (12-methyltridecanoyl, iso-C14) | cytosol | 2.7.8.5 | SKK_RS10140 or SKK_RS13885 | -
G3PATI15: isopentadecanoyl-glycerol-3-phosphate O-acyltransferase | Glycerol 3-phosphate + H+ + fa3coa,Iso-C15:0 CoA Isopentadecanoyl-CoA -> 1-isopentadecanoyl-sn-glycerol 3-phosphate (13-methyl-tetradecanoyl, iso-C15) + CoA | cytosol | 2.3.1.15 | SKK_RS04960 and SKK_RS08970 | -
ACOAAGPATI15: isopentadecanoyl-1-acylglycerol-3-phosphate O-acyltransferase | 1-isopentadecanoyl-sn-glycerol 3-phosphate (13-methyl-tetradecanoyl, iso-C15) + fa3coa,Iso-C15:0 CoA Isopentadecanoyl-CoA -> CoA + H+ + 1,2-diisopentadecanoyl-sn-glycerol 3-phosphate (13-methyl-tetradecanoyl, iso-C15) | cytosol | 2.3.1.51 | SKK_RS14350 | -
DASYNI15: isopentadecanoyl-phosphatidate cytidylyltransferase | CTP + H+ + 1,2-diisopentadecanoyl-sn-glycerol 3-phosphate (13-methyl-tetradecanoyl, iso-C15) -> CDP-1,2-diisopentadecanoylglycerol (13-methyl-tetradecanoyl, iso-C15) + Diphosphate | cytosol | 2.7.7.41 | SKK_RS07485 | -
PGSAI15: isopentadecanoyl-CDPdiacylglycerolsn-glycerol-3-phosphate 3-phosphatidyltransferase | CDP-1,2-diisopentadecanoylglycerol (13-methyl-tetradecanoyl, iso-C15) + Glycerol 3-phosphate -> CMP + H+ + Phosphatidylglycerophosphate (13-methyltetradecanoyl, iso-C15) | cytosol | 2.7.8.5 | SKK_RS13885 or SKK_RS10140 | -
G3PATI16: isohexadecanoyl-glycerol-3-phosphate O-acyltransferase | Glycerol 3-phosphate + H+ + fa6coa,Iso-C16:0 CoA Isohexadecanoyl-CoA -> 1-isohexadecanoyl-sn-glycerol 3-phosphate (14-methyl-pentadecanoyl, iso-C16) + CoA | cytosol | 2.3.1.15 | SKK_RS08970 and SKK_RS04960 | -
ACOAAGPATI16: isohexadecanoyl-1-acylglycerol-3-phosphate O-acyltransferase | 1-isohexadecanoyl-sn-glycerol 3-phosphate (14-methyl-pentadecanoyl, iso-C16) + fa6coa,Iso-C16:0 CoA Isohexadecanoyl-CoA -> CoA + H+ + 1,2-diisohexadecanoyl-sn-glycerol 3-phosphate (14-methyl-pentadecanoyl, iso-C16) | cytosol | 2.3.1.51 | SKK_RS14350 | -
DASYNI16: isohexadecanoyl-phosphatidate cytidylyltransferase | CTP + H+ + 1,2-diisohexadecanoyl-sn-glycerol 3-phosphate (14-methyl-pentadecanoyl, iso-C16) -> CDP-1,2-diisohexadecanoylglycerol (14-methyl-pentadecanoyl, iso-C16) + Diphosphate | cytosol | 2.7.7.41 | SKK_RS07485 | -
PGSAI16: isohexadecanoyl-CDPdiacylglycerolsn-glycerol-3-phosphate 3-phosphatidyltransferase | CDP-1,2-diisohexadecanoylglycerol (14-methyl-pentadecanoyl, iso-C16) + Glycerol 3-phosphate -> CMP + H+ + Phosphatidylglycerophosphate (14-methylpentadecanoyl, iso-C16) | cytosol | 2.7.8.5 | SKK_RS10140 or SKK_RS13885 | -
G3PATI17: isoheptadecanoyl-glycerol-3-phosphate O-acyltransferase | Glycerol 3-phosphate + fa11coa, Iso-C17:0 CoA Isoheptadecanoyl-CoA -> 1-isoheptadecanoyl-sn-glycerol 3-phosphate (15-methyl-hexadecanoyl, iso-C17) + CoA | cytosol | 2.3.1.15 | SKK_RS08970 and SKK_RS04960 | -
ACOAAGPATI17: isoheptadecanoyl-1-acylglycerol-3-phosphate O-acyltransferase | 1-isoheptadecanoyl-sn-glycerol 3-phosphate (15-methyl-hexadecanoyl, iso-C17) + fa11coa, Iso-C17:0 CoA Isoheptadecanoyl-CoA -> CoA + 1,2-diisoheptadecanoyl-sn-glycerol 3-phosphate (15-methyl-hexadecanoyl, iso-C17) | cytosol | 2.3.1.51 | SKK_RS14350 | -
DASYNI17: isoheptadecanoyl-phosphatidate cytidylyltransferase | CTP + H+ + 1,2-diisoheptadecanoyl-sn-glycerol 3-phosphate (15-methyl-hexadecanoyl, iso-C17) -> CDP-1,2-diisoheptadecanoylglycerol (15-methyl-hexadecanoyl, iso-C17) + Diphosphate | cytosol | 2.7.7.41 | SKK_RS07485 | -
PGSAI17: isoheptadecanoyl-CDPdiacylglycerolsn-glycerol-3-phosphate 3-phosphatidyltransferase | CDP-1,2-diisoheptadecanoylglycerol (15-methyl-hexadecanoyl, iso-C17) + Glycerol 3-phosphate -> CMP + H+ + Phosphatidylglycerophosphate (15-methyl-hexadecanoyl, iso-C17) | cytosol | 2.7.8.5 | SKK_RS10140 or SKK_RS13885 | -
PGPPI17: isoheptadecanoyl-Phosphatidylglycerophosphate phosphohydrolase | H2O + Phosphatidylglycerophosphate (15-methyl-hexadecanoyl, iso-C17) -> Phosphatidylglycerol (15-methyl-hexadecanoyl, iso-C17) + phosphate | cytosol | 3.1.3.27 | - | -
PSSAI17: isoheptadecanoyl-CDPdiacylglycerol-serine O-phosphatidyltransferase | CDP-1,2-diisoheptadecanoylglycerol (15-methyl-hexadecanoyl, iso-C17) + L-serine -> CMP + H+ + Phosphatidylserine (15-methyl-hexadecanoyl, iso-C17) | cytosol | 2.7.8.8 | - | -
PSDI17: isoheptadecanoyl-phosphatidylserine decarboxylase | H+ + Phosphatidylserine (15-methyl-hexadecanoyl, iso-C17) -> CO2 + Phosphatidylethanolamine (15-methyl-hexadecanoyl, iso-C17) | cytosol | 4.1.1.65 | - | -
PAI17P: isoheptadecanoyl-phosphatidic acid phosphatase | H2O + 1,2-diisoheptadecanoyl-sn-glycerol 3-phosphate (15-methyl-hexadecanoyl, iso-C17) -> 1,2-Diisoheptadecanoyl-sn-glycerol + phosphate | cytosol | 3.1.3.4 | - | -
IHDGK: isoheptadecanoyl-Diacylglycerol kinase | 1,2-Diisoheptadecanoyl-sn-glycerol + ATP -> ADP + H+ + 1,2-diisoheptadecanoyl-sn-glycerol 3-phosphate (15-methyl-hexadecanoyl, iso-C17) | cytosol | 2.7.1.107 | SKK_RS16210 | -
G3PCT: glycerol-3-phosphate cytidylyltransferase | CTP + Glycerol 3-phosphate + H+ -> CDPglycerol + Diphosphate | cytosol | 2.7.7.39 | - | -
G3PD1: Glycerol-3-Phosphate Dehydrogenase (NAD) | Glycerol 3-phosphate + NAD+ <-> Dihydroxyacetone phosphate + H+ + NADH | cytosol | 1.1.1.94 | SKK_RS15230 or SKK_RS16355 | -
G3PD2: glycerol-3-phosphate dehydrogenase (NADP) | Glycerol 3-phosphate + NADP+ -> Dihydroxyacetone phosphate + H+ + NADPH | cytosol | 1.1.1.94 | SKK_RS16355 or SKK_RS15230 | -
G3PO: glycerol 3 phosphate oxidase | Glycerol 3-phosphate + O2 -> Dihydroxyacetone phosphate + Hydrogen peroxide | cytosol | 1.1.3.21 | SKK_RS10125 | -
PSSA180: Phosphatidylserine syntase (n-C18:0) | CDP-1,2-dioctadecanoylglycerol + L-serine -> CMP + H+ + phosphatidylserine (dioctadecanoyl, n-C18:0) | cytosol | 2.7.8.8 | - | -
PSD180: Phosphatidylserine decarboxylase (n-C18:0) | H+ + phosphatidylserine (dioctadecanoyl, n-C18:0) -> CO2 + phosphatidylethanolamine (dioctadecanoyl, n-C18:0) | cytosol | 4.1.1.65 | - | -
APAT: apolipoprotein N acyl transferase | Acetyl-CoA + H2O + 2,3,4,5-Tetrahydrodipicolinate <-> N Acetyl L 2 amino 6 oxopimelate + CoA | cytosol | 2.3.1.- | 1157463.3.466.peg | -
DAGK120: diacylglycerol kinase (n-C12:0) | 1,2-Diacyl-sn-glycerol (didodecanoyl, n-C12:0) + ATP -> ADP + H+ + 1,2-didodecanoyl-sn-glycerol 3-phosphate | cytosol | 2.7.1.107 | SKK_RS16210 | -
DAGK140: diacylglycerol kinase (n-C14:0) | 1,2-Diacyl-sn-glycerol (ditetradecanoyl, n-C14:0) + ATP -> ADP + H+ + 1,2-ditetradecanoyl-sn-glycerol 3-phosphate | cytosol | 2.7.1.107 | SKK_RS16210 | -
DAGK141: diacylglycerol kinase (n-C14:1) | 1,2-Diacyl-sn-glycerol (ditetradec-7-enoyl, n-C14:1) + ATP -> ADP + H+ + 1,2-ditetradec-7-enoyl-sn-glycerol 3-phosphate | cytosol | 2.7.1.107 | SKK_RS16210 | -
DAGK160: diacylglycerol kinase (n-C16:0) | 1,2-Diacyl-sn-glycerol (dihexadecanoyl, n-C16:0) + ATP -> ADP + H+ + 1,2-dihexadecanoyl-sn-glycerol 3-phosphate | cytosol | 2.7.1.107 | SKK_RS16210 | -
DAGK161: diacylglycerol kinase (n-C16:1) | 1,2-Diacyl-sn-glycerol (dihexadec-9-enoyl, n-C16:1) + ATP -> ADP + H+ + 1,2-dihexadec-9-enoyl-sn-glycerol 3-phosphate | cytosol | 2.7.1.107 | SKK_RS16210 | -
DAGK180: diacylglycerol kinase (n-C18:0) | 1,2-Diacyl-sn-glycerol (dioctadecanoyl, n-C18:0) + ATP -> ADP + H+ + 1,2-dioctadecanoyl-sn-glycerol 3-phosphate | cytosol | 2.7.1.107 | SKK_RS16210 | -
DAGK181: diacylglycerol kinase (n-C18:1) | 1,2-Diacyl-sn-glycerol (dioctadec-11-enoyl, n-C18:1) + ATP -> ADP + H+ + 1,2-dioctadec-11-enoyl-sn-glycerol 3-phosphate | cytosol | 2.7.1.107 | SKK_RS16210 | -
GPDDA1: Glycerophosphodiester Phosphodiesterase (Glycerophosphocholine) | sn-Glycero-3-phosphocholine + H2O -> Choline + Glycerol 3-phosphate + H+ | cytosol | 3.1.4.2, 3.1.4.46 | SKK_RS17135 or SKK_RS07740 | -
GPDDA2: Glycerophosphodiester phosphodiesterase (Glycerophosphoethanolamine) | sn-Glycero-3-phosphoethanolamine + H2O -> Ethanolamine + Glycerol 3-phosphate + H+ | cytosol | 3.1.4.46 | SKK_RS07740 or SKK_RS17135 | -
GPDDA4: Glycerophosphodiester phosphodiesterase (Glycerophosphoglycerol) | Glycerophosphoglycerol + H2O -> Glycerol 3-phosphate + Glycerol + H+ | cytosol | 3.1.4.46 | SKK_RS17135 or SKK_RS07740 | -
IAPDGK: anteisopentadecanoyl-Diacylglycerol kinase | 1,2-Dianteisopentadecanoyl-sn-glycerol + ATP -> ADP + H+ + 1,2-dianteisopentadecanoyl-sn-glycerol 3-phosphate (12-methyl-tetradecanoyl, anteiso-C15) | cytosol | 2.7.1.107 | SKK_RS16210 | -
IHXDGK: isohexadecanoyl-Diacylglycerol kinase | 1,2-Diisohexadecanoyl-sn-glycerol + ATP -> ADP + H+ + 1,2-diisohexadecanoyl-sn-glycerol 3-phosphate (14-methyl-pentadecanoyl, iso-C16) | cytosol | 2.7.1.107 | SKK_RS16210 | -
IPDGK: isopentadecanoyl-Diacylglycerol kinase | 1,2-Diisopentadecanoyl-sn-glycerol + ATP -> ADP + H+ + 1,2-diisopentadecanoyl-sn-glycerol 3-phosphate (13-methyl-tetradecanoyl, iso-C15) | cytosol | 2.7.1.107 | SKK_RS16210 | -
ITDGK: isotetradecanoyl-Diacylglycerol kinase | 1,2-Diisotetradecanoyl-sn-glycerol + ATP -> ADP + H+ + 1,2-diisotetradecanoyl-sn-glycerol 3-phosphate (12-methyl-tridecanoyl, iso-C14) | cytosol | 2.7.1.107 | SKK_RS16210 | -